# D-Amino acid metabolism - Aeromonas salmonicida O23A
KEGG pathway aeo00470
Organism: Aeromonas salmonicida O23A (Prokaryotes > Bacteria > other Gammaproteobacteria > Aeromonas)
Genes are placed on KEGG's reference pathway by orthology. The organism may not use every step.
Class: Metabolism > Metabolism of other amino acids

Reactions
- L-Arginine <=> D-Arginine (R00567, EC 5.1.1.10). Catalysed by amino-acid racemase: O23A_p4403; amino-acid racemase: O23A_p0992.
- L-Alanine <=> D-Alanine (R00401, EC 5.1.1.1). Catalysed by alanine racemase: O23A_p1072, O23A_p2649.
- D-Alanine => D-Alanyl-D-alanine. ATP + 2 D-Alanine <=> ADP + Orthophosphate + D-Alanyl-D-alanine (R01150, EC 6.3.2.4). Catalysed by D-alanine-D-alanine ligase: O23A_p1545.
- L-Glutamine <=> D-Glutamine (R00579, EC 5.1.1.10). Catalysed by amino-acid racemase: O23A_p4403; amino-acid racemase: O23A_p0992.
- D-Glutamine => D-Glutamate. D-Glutamine + H2O <=> D-Glutamate + Ammonia (R01579, EC 3.5.1.2). Catalysed by glutaminase: O23A_p0012.
- D-Glutamate => UDP-N-acetylmuramoyl-L-alanyl-D-glutamate. ATP + UDP-N-acetylmuramoyl-L-alanine + D-Glutamate <=> ADP + Orthophosphate + UDP-N-acetylmuramoyl-L-alanyl-D-glutamate (R02783, EC 6.3.2.9). Catalysed by UDP-N-acetylmuramoylalanine--D-glutamate ligase: O23A_p3237.
- L-Glutamate <=> D-Glutamate (R00260, EC 5.1.1.3). Catalysed by glutamate racemase: O23A_p3555.
- L-Serine <=> D-Serine (R00589, EC 5.1.1.10). Catalysed by amino-acid racemase: O23A_p4403; amino-acid racemase: O23A_p0992.
- L-Ornithine <=> D-Ornithine (R00672, EC 5.1.1.10). Catalysed by amino-acid racemase: O23A_p4403; amino-acid racemase: O23A_p0992.
- D-Phenylalanine => Phenylpyruvate. D-Phenylalanine + H2O + Quinone <=> Phenylpyruvate + Ammonia + Hydroquinone (R01374, EC 1.4.5.1). Catalysed by D-amino-acid dehydrogenase: O23A_p1616.
- L-Cysteine <=> D-Cysteine (R00903, EC 5.1.1.10). Catalysed by amino-acid racemase: O23A_p4403; amino-acid racemase: O23A_p0992.
- LL-2,6-Diaminoheptanedioate <=> meso-2,6-Diaminoheptanedioate (R02735, EC 5.1.1.7). Catalysed by diaminopimelate epimerase: O23A_p4136.
- meso-2,6-Diaminoheptanedioate => L-Lysine. meso-2,6-Diaminoheptanedioate <=> L-Lysine + CO2 (R00451, EC 4.1.1.20). Catalysed by diaminopimelate decarboxylase: O23A_p4135.
- L-Lysine <=> D-Lysine (R00460, EC 5.1.1.10). Catalysed by amino-acid racemase: O23A_p4403; amino-acid racemase: O23A_p0992.
